Ascorbate and aldarate metabolism - Sulfitobacter sp. D7
KEGG pathway suld00053
Organism: Sulfitobacter sp. D7 (Prokaryotes > Bacteria > Alphaproteobacteria > Sulfitobacter)
Projected from a reference pathway through KEGG orthologs, so not all of it need apply to this organism.
Class: Metabolism > Carbohydrate metabolism

## UDP-GlcA/GalA biosynthesis, UDP-Glc => UDP-GlcA => UDP-GalA (module M00999, complete in this genome)
(1) UDP-glucose => UDP-glucuronate. UDP-glucose + H2O + 2 NAD+ <=> UDP-glucuronate + 2 NADH + 2 H+ (R00286, EC 1.1.1.22). Catalysed by UDPglucose 6-dehydrogenase: B5M07_02720, B5M07_17245.
(2) UDP-glucuronate <=> UDP-D-galacturonate (R01385, EC 5.1.3.6). Catalysed by UDP-glucuronate 4-epimerase: B5M07_12915.

## Further reactions
- D-Glucuronolactone <=> D-Glucarate. D-Glucuronolactone + NAD+ + 2 H2O <=> D-Glucarate + NADH + H+ (R02957, EC 1.2.1.3). Catalysed by aldehyde dehydrogenase (NAD+): B5M07_02205, B5M07_10300, B5M07_16640.
- 2,5-Dioxopentanoate <=> 2-Oxoglutarate. 2,5-Dioxopentanoate + NADP+ + H2O <=> 2-Oxoglutarate + NADPH + H+ (R00264, EC 1.2.1.26, 1.2.1.3). Catalysed by aldehyde dehydrogenase (NAD+): B5M07_02205, B5M07_10300, B5M07_16640; 2,5-dioxopentanoate dehydrogenase: B5M07_05315, B5M07_16935, B5M07_17135.
- L-Lyxonate => 2-Dehydro-3-deoxy-L-arabinonate. L-Lyxonate <=> 2-Dehydro-3-deoxy-L-arabinonate + H2O (R12761, EC 4.2.1.176). Catalysed by L-lyxonate dehydratase: B5M07_05335.
- 2-Dehydro-3-deoxy-L-arabinonate <=> 2,5-Dioxopentanoate. 2-Dehydro-3-deoxy-L-arabinonate <=> 2,5-Dioxopentanoate + H2O (R02278, EC 4.2.1.43). Catalysed by 2-keto-3-deoxy-L-arabinonate dehydratase: B5M07_05330.
- D-Galacturonate => D-Galactaro-1,5-lactone. D-Galacturonate + NAD+ <=> D-Galactaro-1,5-lactone + NADH + H+ (R10841, EC 1.1.1.203). Catalysed by uronate dehydrogenase: B5M07_13325.

## Modules complete in this genome
- UDP-GlcA/GalA biosynthesis, UDP-Glc => UDP-GlcA => UDP-GalA (M00999)
